One subsystem of Phenylobacterium-zucineum (paromita98/RECONSTRUCTION-OF-GENOME-SCALE-METABOLIC-MODEL), a genome-scale metabolic model of Phenylobacterium zucineum: 4 reactions and 1 gene.

1. rxn04646, EC 1.14.12.26
   H+ + O2 + NADH + Trichlorobenzene A → NAD + 3,4,6-Trichloro-cis-1,2-dihydroxycyclohexa-3,5-diene  (cytosol)
   Genes: NC_011144_1_211762_212964

2. rxn04671, EC 1.14.12.26
   H+ + O2 + NADH + Chlorobenzene → NAD + 3-Chloro-cis-1,2-dihydroxycyclohexa-3,5-diene  (cytosol)
   Genes: NC_011144_1_211762_212964

3. RXN-9853, EC 1.14.12.26
   H+ + O2 + NADH + 1,3-Dichlorobenzene → NAD + (1R,2S)-3,5-dichlorocyclohexa-3,5-diene-1,2-diol  (cytosol)
   Genes: NC_011144_1_211762_212964

4. RXN-9878, EC 1.14.12.26
   H+ + O2 + NADH + o-Dichlorobenzene → NAD + (1R,2S)-3,4-dichlorocyclohexa-3,5-diene-1,2-diol  (cytosol)
   Genes: NC_011144_1_211762_212964

Subsystem: 2,4-dichlorotoluene degradation